Glycolysis / Gluconeogenesis in Rickettsia prowazekii str. Madrid E
Subsystem of KBase model GCF_000195735.1, a genome-scale metabolic model of Rickettsia prowazekii str. Madrid E. It holds 7 reactions and 3 genes.
The model file names no subsystems; reactions are grouped by the subsystem or pathway that their identifiers have in BiGG, VMH, KEGG or MetaCyc, so a group may be only a fragment of its pathway.

1. acetyl-CoA:enzyme N6-(dihydrolipoyl)lysine S-acetyltransferase, EC 2.3.1.12
   Acetyl-CoA + Dihydrolipoamide <-> CoA + S-Acetyldihydrolipoamide  (cytosol)
   Genes: RP530

2. 2-(alpha-Hydroxyethyl)thiamine diphosphate:lipoamide, EC 1.2.4.1
   Lipoamide + 2-Hydroxyethyl-ThPP <-> TPP + S-Acetyldihydrolipoamide  (cytosol)
   Genes: RP262 and RP261

3. pyruvate:thiamin diphosphate acetaldehydetransferase (decarboxylating), EC 1.2.4.1, 2.2.1.6, 4.1.1.1
   Pyruvate + TPP + H+ -> CO2 + 2-Hydroxyethyl-ThPP  (cytosol)
   Genes: RP262 and RP261

4. D-glyceraldehyde 3-phosphate:NADP+ oxidoreductase, EC 1.2.1.9
   H2O + NADP + Glyceraldehyde3-phosphate -> NADPH + 2 H+ + 3-Phosphoglycerate  (cytosol)

5. 2-Phospho-D-glycerate 2,3-phosphomutase, EC 5.4.2.1, 5.4.2.11, 5.4.2.12
   3-Phosphoglycerate -> 2-Phospho-D-glycerate  (cytosol)

6. 2-phospho-D-glycerate hydro-lyase (phosphoenolpyruvate-forming), EC 4.2.1.11
   2-Phospho-D-glycerate -> H2O + Phosphoenolpyruvate  (cytosol)

7. alpha-D-Glucose 1-phosphate 1,6-phosphomutase, EC 5.4.2.2, 5.4.2.5
   D-glucose-6-phosphate -> Glucose-1-phosphate  (cytosol)

Genes: RP262, RP261, RP530